Gut microbiome atlas model msp_0207: beta-Alanine metabolism
Organism: [Roseburia] sp. CAG:380 (metagenomic species pangenome msp_0207)
4 reactions.
The model file names no subsystems; reactions are grouped by the subsystem or pathway that their identifiers have in BiGG, VMH, KEGG or MetaCyc, so a group may be only a fragment of its pathway.

1. L-Aspartate 1-carboxy-lyase (rxn00346), EC 4.1.1.11, 4.1.1.15
   L-Aspartate + H+ -> CO2 + beta-Alanine  (cytosol)

2. 3-Aminopropanoate:2-oxoglutarate aminotransferase (rxn00657), EC 2.6.1.19, 2.6.1.55
   2-Oxoglutarate + beta-Alanine <-> L-Glutamate + 3-Oxopropanoate  (cytosol)

3. (R)-Pantoate:beta-alanine ligase (AMP-forming) (rxn01791), EC 6.3.2.1
   ATP + beta-Alanine + Pantoate -> PPi + AMP + PAN  (cytosol)

4. Propanoyl-CoA:(acceptor) 2,3-oxidoreductase (rxn00673), EC 1.3.99.3
   Acrylyl-CoA + FADH2 -> FAD + Propionyl-CoA  (cytosol)